phaeogem Thalassiosira pseudonana: arachidonate biosynthesis V (8-detaturase, mammals)
Organism: Thalassiosira pseudonana
3 reactions and 9 genes.

1. RXN-16094
   malonyl-CoA + linoleoyl-CoA + H+ -> (11Z,14Z)-3-oxoicosadienoyl-CoA + CO2 + CoA  (cytosol)
   Genes: (THAPSDRAFT_728) or (THAPSDRAFT_263707) or (THAPS_23386) or (THAPSDRAFT_3741) or (THAPSDRAFT_22362) or (THAPSDRAFT_93) or (THAPSDRAFT_93 and THAPSDRAFT_3741)

2. RXN-16096
   (3R,11Z,14Z)-3-hydroxyicosadienoyl-CoA -> (2E,11Z,14Z)-icosatrienoyl-CoA + H2O  (cytosol)
   Genes: THAPS_6781

3. RXN-16097
   (2E,11Z,14Z)-icosatrienoyl-CoA + NADPH + H+ -> (11Z,14Z)-icosadienoyl-CoA + NADP+  (cytosol)
   Genes: (THAPSDRAFT_33911) or (THAPSDRAFT_9867)

Genes: THAPSDRAFT_728, THAPSDRAFT_263707, THAPS_23386, THAPSDRAFT_3741, THAPSDRAFT_22362, THAPSDRAFT_93, THAPS_6781, THAPSDRAFT_33911, THAPSDRAFT_9867